One subsystem of E3R01 (sirno/niche_expansion_data), a genome-scale metabolic model of an organism or community that the file does not name: 6 reactions and 2 genes.
The model file names no subsystems; reactions are grouped by the subsystem or pathway that their identifiers have in BiGG, VMH, KEGG or MetaCyc, so a group may be only a fragment of its pathway.

1. 4 hydroxyphenylacetate 3 monooxygenase FADH2, EC 1.14.14.9
   FADH2 + O2 + 4-Hydroxyphenylacetate → FAD + H2O + 3-4-Dihydroxyphenylacetate  (cytosol)

2. 3 4 dihydroxyphenylacetate 2 3 dioxygenase, EC 1.13.11.15
   O2 + 3-4-Dihydroxyphenylacetate → H+ + 2-Hydroxy-5-carboxymethylmuconate-Semialdehyde  (cytosol)

3. 4 carboxy 2 hydroxymuconate 6 semialdehyde dehydrogenase, EC 1.2.1.60
   H2O + NAD+ + 2-Hydroxy-5-carboxymethylmuconate-Semialdehyde → 2 H+ + NADH + 5-Carboxymethyl-2-hydroxymuconate  (cytosol)
   Genes: SEED_fig_6666666_289140_peg_2632

4. 5 carboxy 2 oxohept 3 enedioate decarboxylation
   H+ + 5-Carboxy-2-oxohept-3-enedioate → CO2 + 2-Hydroxyhepta-2-4-dienedioate  (cytosol)
   Genes: SEED_fig_6666666_289140_peg_3422

5. 2hh24dd hydratase
   H2O + 2-Hydroxyhepta-2-4-dienedioate → 4-Hydroxy-2-ketopimelate  (cytosol)

6. 4h2kpi Lyase, EC 4.1.2.52
   4-Hydroxy-2-ketopimelate → Pyruvate + Succinic semialdehyde  (cytosol)

Subsystem: 4 hydroxyphenylacetate catabolism